AGORA2 Enterococcus faecium Com12: Pyrimidine synthesis
Organism: Enterococcus faecium Com12
22 reactions and 17 genes.

- 2 ATP + L-glutamine + H2O + Bicarbonate → 2 ADP + Carbamoyl phosphate + L-glutamate + 2 H+ + phosphate in the cytosol. Carbamoyl-Phosphate Synthase (Glutamine-Hydrolysing) (EC 6.3.5.5), encoded by 565662.4.477_1.peg or 565662.4.478_4.peg. Rhea 18636; KEGG R00575; MetaNetX MNXR96485.
- L-aspartate + Carbamoyl phosphate → N-Carbamoyl-L-aspartate + H+ + phosphate in the cytosol. aspartate carbamoyltransferase (EC 2.1.3.2), encoded by 565662.4.480_5.peg. Rhea 20016; KEGG R01397; MetaNetX MNXR96080.
- (S)-dihydroorotate + H2O ⇌ N-Carbamoyl-L-aspartate + H+ in the cytosol. Dihydroorotase (EC 3.5.2.3), encoded by 565662.4.479_6.peg. Rhea 24299; KEGG R01993; MetaNetX MNXR97428.
- ATP + L-glutamine + H2O + UTP → ADP + CTP + L-glutamate + 2 H+ + phosphate in the cytosol. CTP Synthase (Glutamine) (EC 6.3.4.2), encoded by 565662.4.2123_19.peg. Rhea 26429; KEGG R00573; MetaNetX MNXR96945.
- (S)-dihydroorotate + Fumarate → Orotate + Succinate in the cytosol. Fumarate dependent DHORD (EC 1.3.98.1), encoded by 565662.4.396_9.peg.
- Orotate + 5-Phospho-alpha-D-ribose 1-diphosphate → Orotidine 5-phosphate + Diphosphate in the cytosol. Orotidine-5-phosphate pyrophosphate phosphoribosyltransferase (EC 2.4.2.10), encoded by 565662.4.474_14_13.peg. MetaNetX MNXR69599.
- H+ + Orotidine 5-phosphate → CO2 + UMP in the cytosol. Orotidine-5-Phosphate Decarboxylase (EC 4.1.1.23), encoded by 565662.4.474_14_13.peg. Rhea 11599; KEGG R00965; MetaNetX MNXR102190.
- ATP + Uridine → ADP + H+ + UMP in the cytosol. Uridine Kinase (ATP:Uridine) (EC 2.7.1.213, 2.7.1.48), encoded by EFVG_RS11825 or udk [WP_002289751.1]. KEGG R00964; MetaNetX MNXR105162.
- Cytidine + dCTP → CMP + dCDP + H+ in the cytosol. cytidine kinase (dCTP:Cytidine) (EC 2.7.1.48), encoded by EFVG_RS11825. MetaNetX MNXR73903.
- Cytidine + dUTP → CMP + dUDP + H+ in the cytosol. cytidine kinase (dUTP:Cytidine) (EC 2.7.1.48), encoded by EFVG_RS11825. MetaNetX MNXR73904.
- Cytidine + dATP → CMP + dADP + H+ in the cytosol. cytidine kinase (dATP:Cytidine) (EC 2.7.1.48), encoded by EFVG_RS11825. MetaNetX MNXR59265.
- Cytidine + dGTP → CMP + dGDP + H+ in the cytosol. cytidine kinase (dGTP:Cytidine) (EC 2.7.1.48), encoded by EFVG_RS11825. MetaNetX MNXR73843.
- Cytidine + dTTP → CMP + dTDP + H+ in the cytosol. cytidine kinase (dTTP:Cytidine) (EC 2.7.1.48), encoded by EFVG_RS11825. MetaNetX MNXR73844.
- GTP + Uridine → GDP + H+ + UMP in the cytosol. uridine kinase (GTP:Uridine) (EC 2.7.1.48), encoded by EFVG_RS11825 or udk [WP_002289751.1]. KEGG R00968; MetaNetX MNXR105163.
- ITP(3-) + Uridine → H+ + IDP(3-) + UMP in the cytosol. uridine kinase (ITP:Uridine) (EC 2.7.1.48), encoded by EFVG_RS11825 or udk [WP_002289751.1]. KEGG R00970; MetaNetX MNXR105164.
- Uridine + UTP → H+ + UDP + UMP in the cytosol. uridine kinase (UTP:Uridine) (EC 2.7.1.48), encoded by EFVG_RS11825. MetaNetX MNXR73712.
- dCTP + Uridine → dCDP + H+ + UMP in the cytosol. uridine kinase (dCTP:Uridine) (EC 2.7.1.48), encoded by EFVG_RS11825. MetaNetX MNXR73895.
- dUTP + Uridine → dUDP + H+ + UMP in the cytosol. uridine kinase (dUTP:Uridine) (EC 2.7.1.48), encoded by EFVG_RS11825. MetaNetX MNXR73896.
- dATP + Uridine → dADP + H+ + UMP in the cytosol. uridine kinase (dATP:Uridine) (EC 2.7.1.48), encoded by EFVG_RS11825. MetaNetX MNXR59266.
- dGTP + Uridine → dGDP + H+ + UMP in the cytosol. uridine kinase (dGTP:Uridine) (EC 2.7.1.48), encoded by EFVG_RS11825. MetaNetX MNXR73814.
- dTTP + Uridine → dTDP + H+ + UMP in the cytosol. uridine kinase (dTTP:Uridine) (EC 2.7.1.48), encoded by EFVG_RS11825. MetaNetX MNXR73845.
- alpha-D-Ribose 5-phosphate + uracil ⇌ H2O + Pseudouridine 5-phosphate in the cytosol. yUMP synthetase (EC 4.2.1.70), encoded by ((EFVG_RS11345 or EFVG_RS12290) and EFVG_RS07700) or ((WP_002313886.1 or EFVG_RS10440) and unknown gene and (EFVG_RS17220 or EFVG_RS11815) and unknown gene and EFVG_RS09265 and unknown gene). MetaNetX MNXR70083.